Pathway: Metabolic pathways - Acetobacter oryzoeni (part 5 of 7)
KEGG pathway aoy01100
Organism: Acetobacter oryzoeni (Prokaryotes > Bacteria > Alphaproteobacteria > Acetobacter)
The steps and any description are KEGG's general ones. This genome's genes are matched to them by orthology.

[ADP-LDmanHep biosynthesis, sedoheptulose-7P => ADP-LDmanHep (module M00064, partly present)]
Step 2: D-glycero-beta-D-manno-Heptose 7-phosphate <=> D-glycero-beta-D-manno-Heptose 1,7-bisphosphate. ATP + D-glycero-beta-D-manno-Heptose 7-phosphate <=> ADP + D-glycero-beta-D-manno-Heptose 1,7-bisphosphate (R05646, EC 2.7.1.167). Catalysed by D-beta-D-heptose 7-phosphate kinase / D-beta-D-heptose 1-phosphate adenosyltransferase: hldE (EOV40_003220).
Step 3: D-glycero-beta-D-manno-Heptose 1,7-bisphosphate <=> D-glycero-beta-D-manno-Heptose 1-phosphate. Reaction R05647. No gene is listed for this step.
Step 4: D-glycero-beta-D-manno-Heptose 1-phosphate <=> ADP-D-glycero-beta-D-manno-heptose. ATP + D-glycero-beta-D-manno-Heptose 1-phosphate <=> Diphosphate + ADP-D-glycero-beta-D-manno-heptose (R05644, EC 2.7.7.70). Catalysed by D-beta-D-heptose 7-phosphate kinase / D-beta-D-heptose 1-phosphate adenosyltransferase: hldE.
Step 5: ADP-D-glycero-beta-D-manno-heptose <=> ADP-L-glycero-beta-D-manno-heptose (R05176, EC 5.1.3.20). Catalysed by ADP-L-glycero-D-manno-heptose 6-epimerase: rfaD (EOV40_010820).

[C1-unit interconversion, prokaryotes (module M00140, partly present)]
Step 1: Tetrahydrofolate <=> 5,10-Methylenetetrahydrofolate. 5,10-Methylenetetrahydrofolate + Glycine + H2O <=> Tetrahydrofolate + L-Serine (R00945, EC 2.1.2.1). Catalysed by glycine hydroxymethyltransferase: EOV40_009035.
Step 2: 5,10-Methylenetetrahydrofolate <=> 5,10-Methenyltetrahydrofolate. 5,10-Methylenetetrahydrofolate + NADP+ <=> 5,10-Methenyltetrahydrofolate + NADPH (R01220, EC 1.5.1.5). Catalysed by methylenetetrahydrofolate dehydrogenase (NADP+) / methenyltetrahydrofolate cyclohydrolase: EOV40_001195.
Step 3: 5,10-Methenyltetrahydrofolate <=> 10-Formyltetrahydrofolate. 5,10-Methenyltetrahydrofolate + H2O <=> 10-Formyltetrahydrofolate + H+ (R01655, EC 3.5.4.9). Catalysed by methylenetetrahydrofolate dehydrogenase (NADP+) / methenyltetrahydrofolate cyclohydrolase: EOV40_001195.
Step 4: 10-Formyltetrahydrofolate <=> Tetrahydrofolate. Reaction R00943. No gene is listed for this step.

[Isoleucine biosynthesis, pyruvate => 2-oxobutanoate (module M00535, partly present)]
Step 1: Pyruvate <=> (R)-2-Methylmalate. Reaction R07399. No gene is listed for this step.
Step 2: (R)-2-Methylmalate <=> 2-Methylmaleate. (R)-2-Methylmalate <=> 2-Methylmaleate + H2O (R03896, EC 4.2.1.35). Catalysed by 3-isopropylmalate/(R)-2-methylmalate dehydratase large subunit: leuC; 3-isopropylmalate/(R)-2-methylmalate dehydratase small subunit: leuD.
Step 3: 2-Methylmaleate <=> D-erythro-3-Methylmalate. 2-Methylmaleate + H2O <=> D-erythro-3-Methylmalate (R03898, EC 4.2.1.35). Catalysed by 3-isopropylmalate/(R)-2-methylmalate dehydratase large subunit: leuC; 3-isopropylmalate/(R)-2-methylmalate dehydratase small subunit: leuD.
Step 4: D-erythro-3-Methylmalate <=> 2-Oxobutanoate. 2-Oxobutanoate + CO2 + NADH + H+ <=> D-erythro-3-Methylmalate + NAD+ (R00994, EC 1.1.1.85). Catalysed by 3-isopropylmalate dehydrogenase: leuB.

[Guanine ribonucleotide degradation, GMP => Urate (module M00959, partly present)]
Step 1: GMP <=> Guanosine. Reaction R01227. No gene is listed for this step.
Step 2: Guanosine <=> Guanine. Guanosine + Orthophosphate <=> Guanine + alpha-D-Ribose 1-phosphate (R02147, EC 2.4.2.1). Catalysed by purine-nucleoside/S-methyl-5'-thioadenosine phosphorylase / adenosine deaminase: pgeF.
Step 3: Guanine <=> Xanthine. Guanine + H2O <=> Xanthine + Ammonia (R01676, EC 3.5.4.3). Catalysed by guanine deaminase: guaD (EOV40_006030).
Step 4: Xanthine <=> Urate. Reaction R02103 (xdhA, EOV40_007280, xdhB), as in step 1 of module M00546.

[Thiamine salvage pathway, HMP/HET => TMP (module M00899, partly present)]
Step 1: 5-(2-Hydroxyethyl)-4-methylthiazole <=> 4-Methyl-5-(2-phosphooxyethyl)thiazole. Reaction R04448. No gene is listed for this step.
Step 2: New starting compound: 4-Amino-5-hydroxymethyl-2-methylpyrimidine <=> 4-Amino-2-methyl-5-(phosphooxymethyl)pyrimidine. ATP + 4-Amino-5-hydroxymethyl-2-methylpyrimidine <=> ADP + 4-Amino-2-methyl-5-(phosphooxymethyl)pyrimidine (R03471, EC 2.7.1.49). Catalysed by hydroxymethylpyrimidine/phosphomethylpyrimidine kinase: thiD.
Step 3: 4-Amino-2-methyl-5-(phosphooxymethyl)pyrimidine <=> 4-Amino-5-hydroxymethyl-2-methylpyrimidine diphosphate. Reaction R04509 (thiD), as in step 7 of module M00895.
Step 4: 4-Amino-5-hydroxymethyl-2-methylpyrimidine diphosphate + 4-Methyl-5-(2-phosphooxyethyl)thiazole <=> Thiamin monophosphate. 4-Amino-5-hydroxymethyl-2-methylpyrimidine diphosphate + 4-Methyl-5-(2-phosphooxyethyl)thiazole <=> Diphosphate + Thiamin monophosphate (R03223, EC 2.5.1.3). Catalysed by thiamine-phosphate pyrophosphorylase: EOV40_001380, EOV40_005070.

[C10-C20 isoprenoid biosynthesis, bacteria (module M00364, partly present)]
Step 1: Dimethylallyl diphosphate + Isopentenyl diphosphate <=> Geranyl diphosphate. Dimethylallyl diphosphate + Isopentenyl diphosphate <=> Diphosphate + Geranyl diphosphate (R01658, EC 2.5.1.1). Catalysed by farnesyl diphosphate synthase: EOV40_006915.
Step 2: Geranyl diphosphate + Isopentenyl diphosphate <=> trans,trans-Farnesyl diphosphate. Geranyl diphosphate + Isopentenyl diphosphate <=> Diphosphate + trans,trans-Farnesyl diphosphate (R02003, EC 2.5.1.10). Catalysed by farnesyl diphosphate synthase: EOV40_006915.
Step 3: trans,trans-Farnesyl diphosphate + Isopentenyl diphosphate <=> Geranylgeranyl diphosphate. Reaction R02061. No gene is listed for this step.

[GABA biosynthesis, eukaryotes, putrescine => GABA (module M00135, partly present)]
Step 1: Putrescine <=> N-Acetylputrescine. Reaction R01156. No gene is listed for this step.
Step 2: N-Acetylputrescine <=> N4-Acetylaminobutanal. N-Acetylputrescine + H2O + Oxygen <=> N4-Acetylaminobutanal + Ammonia + Hydrogen peroxide (R04025, EC 1.4.3.4). Catalysed by monoamine oxidase: EOV40_006280, EOV40_010980.
Step 3: N4-Acetylaminobutanal <=> 4-Acetamidobutanoate. N4-Acetylaminobutanal + NAD+ + H2O <=> 4-Acetamidobutanoate + NADH + H+ (R05050, EC 1.2.1.3). Catalysed by aldehyde dehydrogenase (NAD+): EOV40_009405.
Step 4: 4-Acetamidobutanoate <=> 4-Aminobutanoate. Reaction R01987. No gene is listed for this step.

[UDP-Glc biosynthesis, Glc => UDP-Glc (module M00549, partly present)]
Step 1: alpha-D-Glucose <=> alpha-D-Glucose 6-phosphate. Reaction R01786 or R02189. No gene is listed for this step.
Step 2: alpha-D-Glucose 6-phosphate <=> D-Glucose 1-phosphate. D-Glucose 1-phosphate <=> alpha-D-Glucose 6-phosphate (R00959, EC 5.4.2.2). Catalysed by phosphoglucomutase: EOV40_008710.
Step 3: D-Glucose 1-phosphate <=> UDP-glucose. UTP + D-Glucose 1-phosphate <=> Diphosphate + UDP-glucose (R00289, EC 2.7.7.9). Catalysed by UTP--glucose-1-phosphate uridylyltransferase: galU (EOV40_005140).

[Further reactions]
  3-Oxopropanoate <=> 3-Hydroxypropanoate. 3-Hydroxypropanoate + NADP+ <=> 3-Oxopropanoate + NADPH + H+ (R09289, EC 1.1.1.-). Catalysed by 3-hydroxypropanoate dehydrogenase: EOV40_000300; 3-hydroxy acid dehydrogenase / malonic semialdehyde reductase: EOV40_002660.
  Propenoyl-CoA <=> Propanoyl-CoA. Propanoyl-CoA + NADP+ <=> Propenoyl-CoA + NADPH + H+ (R00919, EC 1.3.1.-). Catalysed by acrylyl-CoA reductase (NADPH): EOV40_001650.
  Catechol <=> 2-Hydroxymuconate semialdehyde. Catechol + Oxygen <=> 2-Hydroxymuconate semialdehyde (R00816, EC 1.13.11.2). Catalysed by catechol 2,3-dioxygenase: EOV40_011455.
  4-Methylcatechol <=> 2-Hydroxy-5-methyl-cis,cis-muconic semialdehyde. 4-Methylcatechol + Oxygen <=> 2-Hydroxy-5-methyl-cis,cis-muconic semialdehyde (R05295, EC 1.13.11.2). Catalysed by catechol 2,3-dioxygenase: EOV40_011455.
  Phosphoenolpyruvate <=> Oxaloacetate. Orthophosphate + Oxaloacetate <=> H2O + Phosphoenolpyruvate + CO2 (R00345, EC 4.1.1.31). Catalysed by phosphoenolpyruvate carboxylase: EOV40_007845.
  2-Oxoglutarate <=> L-Glutamate. L-Glutamate + NADP+ + H2O <=> 2-Oxoglutarate + Ammonia + NADPH + H+ (R00248, EC 1.4.1.13). Catalysed by glutamate synthase (NADPH) large chain: gltB (EOV40_009265); glutamate synthase (NADPH) small chain: EOV40_009270.
  5-Aminopentanoate <=> 5-Oxopentanoate. 5-Aminopentanoate + 2-Oxoglutarate <=> 5-Oxopentanoate + L-Glutamate (R02274, EC 2.6.1.48). Catalysed by 4-aminobutyrate aminotransferase / (S)-3-amino-2-methylpropionate transaminase / 5-aminovalerate transaminase: gabT.
  5-Oxopentanoate <=> Glutarate. 5-Oxopentanoate + NAD+ + H2O <=> Glutarate + NADH + H+ (R02401, EC 1.2.1.20). Catalysed by succinate-semialdehyde dehydrogenase / glutarate-semialdehyde dehydrogenase: EOV40_000340, EOV40_006125, EOV40_006395, EOV40_009465, EOV40_010635.
  Delta1-Piperideine-2-carboxylate <=> L-Pipecolate. L-Pipecolate + NADP+ <=> Delta1-Piperideine-2-carboxylate + NADPH + H+ (R02203, EC 1.5.1.1). Catalysed by 1-piperideine-2-carboxylate/1-pyrroline-2-carboxylate reductase [NAD(P)H]: EOV40_003815.
  D-Glycerate <=> 2-Phospho-D-glycerate. D-Glycerate + ATP <=> 2-Phospho-D-glycerate + ADP (R08572, EC 2.7.1.165). Catalysed by glycerate 2-kinase: EOV40_000645.
  2-Phosphoglycolate <=> Glycolate. 2-Phosphoglycolate + H2O <=> Glycolate + Orthophosphate (R01334, EC 3.1.3.18). Catalysed by phosphoglycolate phosphatase: EOV40_007615.
  Demethylmenaquinol <=> Menaquinol. Demethylmenaquinol + S-Adenosyl-L-methionine <=> Menaquinol + S-Adenosyl-L-homocysteine (R09736, EC 2.1.1.163). Catalysed by demethylmenaquinone methyltransferase / 2-methoxy-6-polyprenyl-1,4-benzoquinol methylase: EOV40_005725.
  (GlcNAc)4 (Man)3 (Asn)1 <=> (GlcNAc)5 (Man)3 (Asn)1. UDP-N-acetyl-D-glucosamine + G00015 <=> UDP + G00019 (R05986, EC 2.4.1.144). Catalysed by beta-1,4-mannosyl-glycoprotein beta-1,4-N-acetylglucosaminyltransferase: EOV40_008490.
  Coproporphyrin III <=> Fe-coproporphyrin III. Fe-coproporphyrin III + 2 H+ <=> Coproporphyrin III + Fe2+ (R11329, EC 4.99.1.9). Catalysed by protoporphyrin/coproporphyrin ferrochelatase: EOV40_012340.
  L-Leucine <=> 4-Methyl-2-oxopentanoate. L-Leucine + 2-Oxoglutarate <=> 4-Methyl-2-oxopentanoate + L-Glutamate (R01090, EC 2.6.1.42). Catalysed by branched-chain amino acid aminotransferase: EOV40_009090, EOV40_010285.
  Oxaloacetate <=> L-Aspartate. L-Aspartate + 2-Oxoglutarate <=> Oxaloacetate + L-Glutamate (R00355, EC 2.6.1.1). Catalysed by aspartate aminotransferase: EOV40_009125, EOV40_009130, EOV40_009570.
  Glycine <=> 5-Aminolevulinate. Succinyl-CoA + Glycine <=> 5-Aminolevulinate + CoA + CO2 (R00830, EC 2.3.1.37). Catalysed by 5-aminolevulinate synthase: hemA (EOV40_000420).
  Sirohydrochlorin <=> Siroheme. Siroheme + 2 H+ <=> Fe2+ + Sirohydrochlorin (R02864, EC 4.99.1.4). Catalysed by uroporphyrin-III C-methyltransferase / precorrin-2 dehydrogenase / sirohydrochlorin ferrochelatase: cobA.
  N-Acetyl-L-citrulline <=> L-Citrulline. N-Acetyl-L-citrulline + H2O <=> Acetate + L-Citrulline (R09107, EC 3.5.1.16). Catalysed by acetylornithine deacetylase: argE.
  Anthraniloyl-CoA <=> 2-Methylquinolin-4-ol. Anthraniloyl-CoA + 2 Malonyl-CoA <=> 2-Methylquinolin-4-ol + 3 CO2 + 3 CoA (R12049, EC 2.3.1.-). Catalysed by acyl carrier protein: EOV40_005430, EOV40_007570.
  Indoleglycerol phosphate <=> Indole. Indoleglycerol phosphate <=> Indole + D-Glyceraldehyde 3-phosphate (R02340, EC 4.2.1.20). Catalysed by tryptophan synthase alpha chain: EOV40_001585; tryptophan synthase beta chain: trpB.
  Acetate <=> Acetyl-CoA. ATP + Acetate + CoA <=> AMP + Diphosphate + Acetyl-CoA (R00235, EC 6.2.1.1). Catalysed by acetyl-CoA synthetase: acs (EOV40_001825), acs (EOV40_003300).
  L-Gulonate <=> L-Gulono-1,4-lactone. L-Gulono-1,4-lactone + H2O <=> L-Gulonate (R02933, EC 3.1.1.17). Catalysed by gluconolactonase: EOV40_002860.
  L-Tryptophan <=> Tryptamine. L-Tryptophan <=> Tryptamine + CO2 (R00685, EC 4.1.1.105, 4.1.1.28). Catalysed by aromatic-L-amino-acid/L-tryptophan decarboxylase: ubiquinol.
  2-trans,6-trans-Farnesal <=> Farnesoic acid. 2-trans,6-trans-Farnesal + NAD+ + H2O <=> Farnesoic acid + NADH + H+ (R08146, EC 1.2.1.3). Catalysed by aldehyde dehydrogenase (NAD+): EOV40_009405.
  L-Threonine <=> 2-Oxobutanoate. L-Threonine <=> 2-Oxobutanoate + Ammonia (R00996, EC 4.3.1.19). Catalysed by threonine dehydratase: EOV40_004480.
  (Gal)1 (GlcNAc)2 (S)1 <=> (Gal)1 (GlcNAc)1 (S)1. G13074 + H2O <=> G01391 + N-Acetyl-D-glucosamine (R07809, EC 3.2.1.52). Catalysed by hexosaminidase: EOV40_002155.
  (Gal)1 (GlcNAc)2 (S)2 <=> (Gal)1 (GlcNAc)1 (S)1. G13073 + H2O <=> G01391 + N-Acetyl-D-glucosamine 6-sulfate (R07810, EC 3.2.1.52). Catalysed by hexosaminidase: EOV40_002155.
  S-Adenosyl-L-homocysteine <=> S-Ribosyl-L-homocysteine. S-Adenosyl-L-homocysteine + H2O <=> S-Ribosyl-L-homocysteine + Adenine (R00194, EC 3.2.2.9). Catalysed by adenosylhomocysteine nucleosidase: EOV40_001035.
  7,8-Dihydroneopterin 3'-triphosphate <=> 6-Pyruvoyltetrahydropterin. 7,8-Dihydroneopterin 3'-triphosphate <=> 6-Pyruvoyltetrahydropterin + Triphosphate (R04286, EC 4.2.3.12). Catalysed by 6-pyruvoyltetrahydropterin/6-carboxytetrahydropterin synthase: EOV40_005340.
  L-Serine <=> O-Acetyl-L-serine. L-Serine + Acetyl-CoA <=> O-Acetyl-L-serine + CoA (R00586, EC 2.3.1.30). Catalysed by serine O-acetyltransferase: cysE (EOV40_008380).
  L-Tyrosine <=> Tyramine. L-Tyrosine <=> Tyramine + CO2 (R00736, EC 4.1.1.28). Catalysed by aromatic-L-amino-acid/L-tryptophan decarboxylase: ubiquinol.
  Ammonia <=> L-Glutamine. ATP + L-Glutamate + Ammonia <=> ADP + Orthophosphate + L-Glutamine (R00253, EC 6.3.1.2). Catalysed by glutamine synthetase: glnA (EOV40_002925).
  L-Tyrosine <=> 3-(4-Hydroxyphenyl)pyruvate. L-Tyrosine + 2-Oxoglutarate <=> 3-(4-Hydroxyphenyl)pyruvate + L-Glutamate (R00734, EC 2.6.1.1, 2.6.1.9). Catalysed by aspartate aminotransferase: EOV40_009125, EOV40_009130, EOV40_009570; histidinol-phosphate aminotransferase: EOV40_010875.
  3-Oxopropanoate <=> Acetyl-CoA. 3-Oxopropanoate + CoA + NAD+ <=> Acetyl-CoA + CO2 + NADH + H+ (R00705, EC 1.2.1.18, 1.2.1.27). Catalysed by malonate-semialdehyde dehydrogenase (acetylating) / methylmalonate-semialdehyde dehydrogenase: EOV40_006315.
  3-Oxopropanoate <=> Acetyl-CoA. 3-Oxopropanoate + CoA + NADP+ <=> Acetyl-CoA + CO2 + NADPH + H+ (R00706, EC 1.2.1.18). Catalysed by malonate-semialdehyde dehydrogenase (acetylating) / methylmalonate-semialdehyde dehydrogenase: EOV40_006315.
  Palmitoyl-CoA <=> 3-Dehydrosphinganine. Palmitoyl-CoA + L-Serine <=> 3-Dehydrosphinganine + CoA + CO2 (R01281, EC 2.3.1.50). Catalysed by serine palmitoyltransferase: EOV40_007575.
  Uracil <=> (Z)-3-Ureidoacrylate peracid. Uracil + Reduced FMN + Oxygen <=> (Z)-3-Ureidoacrylate peracid + FMN (R09936, EC 1.14.99.46). Catalysed by flavin reductase: EOV40_010530, EOV40_010730.
  L-Serine <=> Pyruvate. L-Serine <=> Pyruvate + Ammonia (R00220, EC 4.3.1.19). Catalysed by threonine dehydratase: EOV40_004480.
  3-Aminopropanal <=> beta-Alanine. 3-Aminopropanal + NAD+ + H2O <=> beta-Alanine + NADH + H+ (R00904, EC 1.2.1.3). Catalysed by aldehyde dehydrogenase (NAD+): EOV40_009405.
  8-Amino-7-(carboxyamino)nonanoate <=> Dethiobiotin. 8-Amino-7-(carboxyamino)nonanoate + ATP <=> Dethiobiotin + ADP + Orthophosphate (R12934, EC 6.3.3.3). Catalysed by dethiobiotin synthetase: bioD.
  UDP-2-acetamido-2-deoxy-alpha-D-ribo-hex-3-uluronate <=> UDP-2-acetamido-3-amino-2,3-dideoxy-alpha-D-glucuronate. UDP-2-acetamido-2-deoxy-alpha-D-ribo-hex-3-uluronate + L-Glutamate <=> UDP-2-acetamido-3-amino-2,3-dideoxy-alpha-D-glucuronate + 2-Oxoglutarate (R10141, EC 2.6.1.98). Catalysed by UDP-2-acetamido-2-deoxy-ribo-hexuluronate aminotransferase: EOV40_000735.
  Glycolipid 4 <=> Glycolipid 5. UDP-alpha-D-galactofuranose + Glycolipid 4 <=> UDP + Glycolipid 5 (R12080, EC 2.4.1.288). Catalysed by galactofuranosylgalactofuranosylrhamnosyl-N-acetylglucosaminyl-diphospho-decaprenol beta-1,5/1,6-galactofuranosyltransferase: EOV40_008315, EOV40_008740.
  S-Adenosyl-L-homocysteine <=> L-Homocysteine. S-Adenosyl-L-homocysteine + H2O <=> Adenosine + L-Homocysteine (R00192, EC 3.13.2.1). Catalysed by adenosylhomocysteinase: EOV40_003600.
  1D-myo-Inositol 3-phosphate <=> myo-Inositol. 1D-myo-Inositol 3-phosphate + H2O <=> myo-Inositol + Orthophosphate (R01187, EC 3.1.3.25). Catalysed by myo-inositol-1(or 4)-monophosphatase: EOV40_005410, EOV40_008405.
  gamma-Glutamyl-gamma-aminobutyraldehyde <=> 4-(L-gamma-Glutamylamino)butanoate. gamma-Glutamyl-gamma-aminobutyraldehyde + NAD+ + H2O <=> 4-(L-gamma-Glutamylamino)butanoate + NADH + H+ (R07417, EC 1.2.1.99). Catalysed by 4-(gamma-glutamylamino)butanal dehydrogenase: EOV40_013955.
  gamma-Glutamyl-gamma-aminobutyraldehyde <=> 4-(L-gamma-Glutamylamino)butanoate. gamma-Glutamyl-gamma-aminobutyraldehyde + NADP+ + H2O <=> 4-(L-gamma-Glutamylamino)butanoate + NADPH + H+ (R07418, EC 1.2.1.99). Catalysed by 4-(gamma-glutamylamino)butanal dehydrogenase: EOV40_013955.
  5-Hydroxy-L-tryptophan <=> Serotonin. 5-Hydroxy-L-tryptophan <=> Serotonin + CO2 (R02701, EC 4.1.1.28). Catalysed by aromatic-L-amino-acid/L-tryptophan decarboxylase: ubiquinol.
  3,4-Dihydroxy-L-phenylalanine <=> Dopamine. 3,4-Dihydroxy-L-phenylalanine <=> Dopamine + CO2 (R02080, EC 4.1.1.28). Catalysed by aromatic-L-amino-acid/L-tryptophan decarboxylase: ubiquinol.
  1-Acyl-sn-glycerol 3-phosphate <=> Phosphatidate. Phosphatidate + CoA <=> 1-Acyl-sn-glycerol 3-phosphate + Acyl-CoA (R02241, EC 2.3.1.51). Catalysed by 1-acyl-sn-glycerol-3-phosphate acyltransferase: EOV40_003605.
  2,5-Dioxopentanoate <=> 2-Oxoglutarate. 2,5-Dioxopentanoate + NADP+ + H2O <=> 2-Oxoglutarate + NADPH + H+ (R00264, EC 1.2.1.3). Catalysed by aldehyde dehydrogenase (NAD+): EOV40_009405.
  (S)-1-Pyrroline-5-carboxylate <=> L-Proline. L-Proline + NAD+ <=> (S)-1-Pyrroline-5-carboxylate + NADH + H+ (R01248, EC 1.5.1.2). Catalysed by pyrroline-5-carboxylate reductase: EOV40_012785.
  1,6-Anhydro-N-acetyl-beta-muramate <=> N-Acetylmuramic acid 6-phosphate. ATP + 1,6-Anhydro-N-acetyl-beta-muramate + H2O <=> ADP + N-Acetylmuramic acid 6-phosphate (R12755, EC 2.7.1.170). Catalysed by anhydro-N-acetylmuramic acid kinase: EOV40_010455.
  Prephenate <=> 3-(4-Hydroxyphenyl)pyruvate. Prephenate + NAD+ <=> 3-(4-Hydroxyphenyl)pyruvate + CO2 + NADH + H+ (R01728, EC 1.3.1.12). Catalysed by cyclohexadieny/prephenate dehydrogenase: EOV40_001075.
  L-Arogenate <=> L-Tyrosine. L-Arogenate + NAD+ <=> L-Tyrosine + CO2 + NADH + H+ (R00732, EC 1.3.1.43). Catalysed by cyclohexadieny/prephenate dehydrogenase: EOV40_001075.
  L-Arogenate <=> L-Phenylalanine. L-Arogenate <=> L-Phenylalanine + H2O + CO2 (R00691, EC 4.2.1.51). Catalysed by prephenate dehydratase: EOV40_005485.
  L-Ornithine <=> Putrescine. L-Ornithine <=> Putrescine + CO2 (R00670, EC 4.1.1.17). Catalysed by ornithine decarboxylase: EOV40_012215.
  D-Glucose 1-phosphate <=> D-Glucose 6-phosphate (R08639, EC 5.4.2.2). Catalysed by phosphoglucomutase: EOV40_008710.
  Ubiquinone + NADH + H+ => Ubiquinol + NAD+. Ubiquinone + NADH + H+ + 4 H+ <=> Ubiquinol + NAD+ + 4 H+ (R11945, EC 7.1.1.2). Catalysed by NADH-quinone oxidoreductase subunit E: EOV40_007715; NADH-quinone oxidoreductase subunit F: nuoF (EOV40_007710); NADH-quinone oxidoreductase subunit G: EOV40_007705; NADH-quinone oxidoreductase subunit H: nuoH (EOV40_007700); NADH-quinone oxidoreductase subunit I: nuoI (EOV40_007695); NADH-quinone oxidoreductase subunit J: EOV40_007690; NADH-quinone oxidoreductase subunit K: nuoK (EOV40_007685); NADH-quinone oxidoreductase subunit L: nuoL (EOV40_007680); NADH-quinone oxidoreductase subunit M: EOV40_003475; NADH-quinone oxidoreductase subunit N: nuoN (EOV40_007675).
  D-Ribose 5-phosphate <=> 5-Phospho-alpha-D-ribose 1-diphosphate. ATP + D-Ribose 5-phosphate <=> AMP + 5-Phospho-alpha-D-ribose 1-diphosphate (R01049, EC 2.7.6.1). Catalysed by ribose-phosphate pyrophosphokinase: EOV40_002080.
  2-Oxoadipate <=> Glutaryl-CoA. 2-Oxoadipate + CoA + NAD+ <=> Glutaryl-CoA + CO2 + NADH + H+ (R01933, EC 1.2.1.-). Catalysed by dihydrolipoyl dehydrogenase: EOV40_003585, lpdA; 2-oxoglutarate dehydrogenase E2 component (dihydrolipoamide succinyltransferase): odhB.
  Malonyl-[acyl-carrier protein] + Hexadecanoyl-[acp] <=> 3-Oxostearoyl-[acp]. Hexadecanoyl-[acp] + Malonyl-[acyl-carrier protein] <=> 3-Oxostearoyl-[acp] + Acyl-carrier protein + CO2 (R07762, EC 2.3.1.179). Catalysed by 3-oxoacyl-[acyl-carrier-protein] synthase II: fabF.
  3-Oxostearoyl-[acp] <=> (3R)-3-Hydroxyoctadecanoyl-[acyl-carrier protein]. 3-Oxostearoyl-[acp] + NADPH + H+ <=> (3R)-3-Hydroxyoctadecanoyl-[acyl-carrier protein] + NADP+ (R07763, EC 1.1.1.100). Catalysed by 3-oxoacyl-[acyl-carrier protein] reductase: EOV40_001675, fabG.
  (3R)-3-Hydroxyoctadecanoyl-[acyl-carrier protein] <=> (2E)-Octadecenoyl-[acp]. (3R)-3-Hydroxyoctadecanoyl-[acyl-carrier protein] <=> (2E)-Octadecenoyl-[acp] + H2O (R07764, EC 2.3.1.-, 4.2.1.-). Catalysed by 3-hydroxyacyl-[acyl-carrier-protein] dehydratase: fabZ.
  (2E)-Octadecenoyl-[acp] <=> Octadecanoyl-[acyl-carrier protein]. (2E)-Octadecenoyl-[acp] + NADH + H+ <=> Octadecanoyl-[acyl-carrier protein] + NAD+ (R07765, EC 1.3.1.9). Catalysed by enoyl-[acyl-carrier protein] reductase I: fabI; enoyl-[acyl-carrier protein] reductase II: EOV40_005195.
  Retinol <=> Retinal. Retinol + NAD+ <=> Retinal + NADH + H+ (R02124, EC 1.1.1.1). Catalysed by S-(hydroxymethyl)glutathione dehydrogenase / alcohol dehydrogenase: EOV40_005895, EOV40_013675; alcohol dehydrogenase, propanol-preferring: adhP (EOV40_000345), EOV40_003860.
  CoA <=> Acyl-carrier protein. CoA + Apo-[acyl-carrier protein] <=> Adenosine 3',5'-bisphosphate + Acyl-carrier protein (R01625, EC 2.7.8.7). Catalysed by holo-[acyl-carrier protein] synthase: EOV40_001720, EOV40_003000.
  Pantetheine 4'-phosphate <=> Dephospho-CoA. Dephospho-CoA + H2O <=> Pantetheine 4'-phosphate + AMP (R03036, EC 3.6.1.9). Catalysed by nucleoside triphosphate diphosphatase: mazG (EOV40_001685).
  3-Oxopropanoate <=> beta-Alanine. L-Alanine + 3-Oxopropanoate <=> Pyruvate + beta-Alanine (R00907, EC 2.6.1.18). Catalysed by beta-alanine--pyruvate transaminase: EOV40_010360.
  3-Oxopropanoate <=> beta-Alanine. beta-Alanine + 2-Oxoglutarate <=> 3-Oxopropanoate + L-Glutamate (R00908, EC 2.6.1.19). Catalysed by 4-aminobutyrate aminotransferase / (S)-3-amino-2-methylpropionate transaminase / 5-aminovalerate transaminase: gabT.
  Propanoyl-CoA <=> Propanoyl phosphate. Propanoyl-CoA + Orthophosphate <=> Propanoyl phosphate + CoA (R00921, EC 2.3.1.8). Catalysed by phosphate acetyltransferase: EOV40_006805.
  L-Glutamate <=> L-Glutamine. L-Glutamine + H2O <=> L-Glutamate + Ammonia (R00256, EC 3.5.1.2, 6.3.5.5). Catalysed by carbamoyl-phosphate synthase large subunit: carB; carbamoyl-phosphate synthase small subunit: carA; phosphoribosylformylglycinamidine synthase subunit PurQ / glutaminase: purQ.
  L-Glutamate <=> D-Glutamate (R00260, EC 5.1.1.3). Catalysed by glutamate racemase: EOV40_004880.
  2-Oxoglutarate <=> L-Glutamate. 2 L-Glutamate + NADP+ <=> L-Glutamine + 2-Oxoglutarate + NADPH + H+ (R00114, EC 1.4.1.13). Catalysed by glutamate synthase (NADPH) large chain: gltB; glutamate synthase (NADPH) small chain: EOV40_009270.
  L-Glutamate <=> (S)-1-Pyrroline-5-carboxylate. (S)-1-Pyrroline-5-carboxylate + NAD+ + 2 H2O <=> L-Glutamate + NADH + H+ (R00707, EC 1.2.1.88). Catalysed by RHH-type transcriptional regulator, proline utilization regulon repressor / proline dehydrogenase / delta 1-pyrroline-5-carboxylate dehydrogenase: putA.
  (4R)-4-Hydroxy-2-oxoglutarate <=> L-erythro-4-Hydroxyglutamate. L-erythro-4-Hydroxyglutamate + 2-Oxoglutarate <=> (4R)-4-Hydroxy-2-oxoglutarate + L-Glutamate (R05052, EC 2.6.1.1). Catalysed by aspartate aminotransferase: EOV40_009125, EOV40_009130, EOV40_009570.
  L-erythro-4-Hydroxyglutamate <=> L-1-Pyrroline-3-hydroxy-5-carboxylate. L-1-Pyrroline-3-hydroxy-5-carboxylate + NAD+ + 2 H2O <=> L-erythro-4-Hydroxyglutamate + NADH + H+ (R04444, EC 1.2.1.88). Catalysed by RHH-type transcriptional regulator, proline utilization regulon repressor / proline dehydrogenase / delta 1-pyrroline-5-carboxylate dehydrogenase: putA.
  L-erythro-4-Hydroxyglutamate <=> L-1-Pyrroline-3-hydroxy-5-carboxylate. L-1-Pyrroline-3-hydroxy-5-carboxylate + NADP+ + 2 H2O <=> L-erythro-4-Hydroxyglutamate + NADPH + H+ (R04445, EC 1.2.1.88). Catalysed by RHH-type transcriptional regulator, proline utilization regulon repressor / proline dehydrogenase / delta 1-pyrroline-5-carboxylate dehydrogenase: putA.
  L-erythro-4-Hydroxyglutamate <=> L-4-Hydroxyglutamate semialdehyde. L-erythro-4-Hydroxyglutamate + NADH + H+ <=> L-4-Hydroxyglutamate semialdehyde + NAD+ + H2O (R05051, EC 1.2.1.88). Catalysed by RHH-type transcriptional regulator, proline utilization regulon repressor / proline dehydrogenase / delta 1-pyrroline-5-carboxylate dehydrogenase: putA.
  Glycolaldehyde <=> Glycolate. Glycolaldehyde + NAD+ + H2O <=> Glycolate + NADH + H+ (R01333, EC 1.2.1.21). Catalysed by lactaldehyde dehydrogenase / glycolaldehyde dehydrogenase: aldA (EOV40_002295).
  Hydroxypyruvate <=> 2-Hydroxy-3-oxopropanoate (R01394, EC 5.3.1.22). Catalysed by hydroxypyruvate isomerase: EOV40_010095.
  Glycine <=> L-Threonine. L-Threonine <=> Glycine + Acetaldehyde (R00751, EC 4.1.2.48). Catalysed by threonine aldolase: EOV40_001865.
  alpha-Aminopropiononitrile <=> Alanine. alpha-Aminopropiononitrile + 2 H2O <=> Alanine + Ammonia (R03542, EC 3.5.5.1). Catalysed by nitrilase: EOV40_011580, EOV40_013410, EOV40_014145, EOV40_014305.
  gamma-Amino-gamma-cyanobutanoate <=> Glutamate. gamma-Amino-gamma-cyanobutanoate + 2 H2O <=> Glutamate + Ammonia (R01887, EC 3.5.5.1). Catalysed by nitrilase: EOV40_011580, EOV40_013410, EOV40_014145, EOV40_014305.
  Acetate <=> Acetyl adenylate. ATP + Acetate <=> Diphosphate + Acetyl adenylate (R00316, EC 6.2.1.1). Catalysed by acetyl-CoA synthetase: acs.
  Acetyl adenylate <=> Acetyl-CoA. Acetyl adenylate + CoA <=> AMP + Acetyl-CoA (R00236, EC 6.2.1.1). Catalysed by acetyl-CoA synthetase: acs.
  Acetaldehyde <=> Acetate. Acetaldehyde + NAD+ + H2O <=> Acetate + NADH + H+ (R00710, EC 1.2.1.3). Catalysed by aldehyde dehydrogenase (NAD+): EOV40_009405.
  alpha-D-Ribose 1,2-cyclic phosphate 5-phosphate <=> D-Ribose 1,5-bisphosphate. alpha-D-Ribose 1,2-cyclic phosphate 5-phosphate + H2O <=> D-Ribose 1,5-bisphosphate (R10205, EC 3.1.4.55). Catalysed by phosphoribosyl 1,2-cyclic phosphate phosphodiesterase: EOV40_005305.
  (R)-Lactate <=> Methylglyoxal. (R)-Lactate <=> Methylglyoxal + H2O (R09796, EC 4.2.1.130). Catalysed by D-lactate dehydratase / protein deglycase: hchA (EOV40_007355).
  Methylglyoxal <=> Pyruvate. Methylglyoxal + NAD+ + H2O <=> Pyruvate + NADH + H+ (R00203, EC 1.2.1.22). Catalysed by lactaldehyde dehydrogenase / glycolaldehyde dehydrogenase: aldA.
  Pyruvate <=> (R)-Lactate. (R)-Lactate + 2 Ferricytochrome c <=> Pyruvate + 2 Ferrocytochrome c + 2 H+ (R00197, EC 1.1.2.4). Catalysed by D-lactate dehydrogenase (cytochrome): EOV40_010515.
  Pyruvate <=> (R)-Lactate. (R)-Lactate + NAD+ <=> Pyruvate + NADH + H+ (R00704, EC 1.1.1.28). Catalysed by D-lactate dehydrogenase (quinone): EOV40_009410.
  Pyruvate <=> L-Cysteine. L-Cysteine + H2O <=> Hydrogen sulfide + Pyruvate + Ammonia (R00782, EC 4.4.1.13). Catalysed by cysteine-S-conjugate beta-lyase: metC.
  L-Cystine <=> Thiocysteine. L-Cystine + H2O <=> Pyruvate + Ammonia + Thiocysteine (R02408, EC 4.4.1.13). Catalysed by cysteine-S-conjugate beta-lyase: metC.
  L-Cysteate <=> 3-Sulfopyruvate. L-Cysteate + 2-Oxoglutarate <=> 3-Sulfopyruvate + L-Glutamate (R02433, EC 2.6.1.1). Catalysed by aspartate aminotransferase: EOV40_009125, EOV40_009130, EOV40_009570.
  D-Alanine <=> D-Alanyl-D-alanine. ATP + 2 D-Alanine <=> ADP + Orthophosphate + D-Alanyl-D-alanine (R01150, EC 6.3.2.4). Catalysed by D-alanine-D-alanine ligase: EOV40_008860.
  Pyruvate <=> Mercaptopyruvate. Mercaptopyruvate + Thioredoxin <=> Hydrogen sulfide + Pyruvate + Thioredoxin disulfide (R03105, EC 2.8.1.2). Catalysed by thiosulfate/3-mercaptopyruvate sulfurtransferase: EOV40_001905, EOV40_005520.
  Pyruvate <=> Acetate. Pyruvate + Ubiquinone + H2O <=> Acetate + Ubiquinol + CO2 (R03145, EC 1.2.5.1). Catalysed by pyruvate dehydrogenase (quinone): EOV40_009625.
